Pyruvate metabolism in Listeria monocytogenes
Subsystem of Listeria_monocytogenes_4a_L99 (opencobra/cobratoolbox), a genome-scale metabolic model of Listeria monocytogenes. It holds 16 reactions and 25 genes.

reaction | equation | compartment | EC | gene rule | PMID
ACALD: acetaldehyde dehydrogenase (acetylating) | CoA + acetaldehyde + NAD+ <-> H+ + Acetyl-CoA + NADH | cytosol | 1.2.1.10 | 565047.3.peg.1717 | -
ACCOACL: Acetyl-CoA:carbon-dioxide ligase (ADP-forming) | Acetyl-CoA + Carboxybiotin-carboxyl-carrier protein -> Holocarboxylase (biotin covalent bound to Lys residue of apoC) + Malonyl-CoA | cytosol | - | 565047.3.peg.1652 and 565047.3.peg.1651 | -
POR4: Pyruvate-flavodoxin oxidoreductase (EC 1.2.7.-) | CO2 + Acetyl-CoA + Reduced ferredoxin <-> H+ + CoA + pyruvate + Oxidized ferredoxin | cytosol | - | 565047.3.peg.848 | -
L_LACDr: L-Lactate dehydrogenase, reversible | 2 Ferricytochrome c + (S)-lactate <-> 2 H+ + pyruvate + 2 Ferrocytochrome C | cytosol | - | 565047.3.peg.227 or 565047.3.peg.1612 or 565047.3.peg.1746 | -
PFL: pyruvate formate lyase | CoA + pyruvate -> Acetyl-CoA + Formate | cytosol | 2.3.1.54 | (565047.3.peg.2000 or 565047.3.peg.1484) or 565047.3.peg.1485 | -
PTAr: phosphotransacetylase | Acetyl-CoA + phosphate <-> CoA + Acetyl phosphate | cytosol | 2.3.1.8 | 565047.3.peg.2193 | -
ACKr: acetate kinase | ATP + acetate <-> ADP + Acetyl phosphate | cytosol | 2.7.2.1, 2.7.2.15 | 565047.3.peg.1660 | -
POX: pyruvate oxidase | H2O + pyruvate + Ubiquinone-8 -> CO2 + acetate + Ubiquinol-8 | cytosol | - | 565047.3.peg.749 | -
ALCD19: alcohol dehydrogenase (glycerol) | H+ + NADH + D-Glyceraldehyde <-> NAD+ + Glycerol | cytosol | 1.1.1.21, 1.1.1.72 | 565047.3.peg.1717 or 565047.3.peg.788 or 565047.3.peg.1168 | -
ALCD4: alcohol dehydrogenase (butanol) | NAD+ + butanol <-> H+ + NADH + Butanal | cytosol | 1.1.1, 1.1.1.- | 565047.3.peg.576 | -
DHAPT: Dihydroxyacetone phosphotransferase | Phosphoenolpyruvate + glycerone -> pyruvate + Dihydroxyacetone phosphate | cytosol | 2.7.1.121 | (565047.3.peg.368 or 565047.3.peg.2796) or (565047.3.peg.2797 or 565047.3.peg.372) or (565047.3.peg.2795 or 565047.3.peg.369) or (565047.3.peg.2797 or 565047.3.peg.372) | -
MGSA: methylglyoxal synthase | Dihydroxyacetone phosphate -> phosphate + methylglyoxal | cytosol | 4.2.3.3 | 565047.3.peg.1989 | -
LGTHL: lactoylglutathione lyase | Reduced glutathione + methylglyoxal -> (R)-S-lactoylglutathionate(1-) | cytosol | 4.4.1.5 | 565047.3.peg.2258 | -
GLYOX: hydroxyacylglutathione hydrolase | H2O + (R)-S-lactoylglutathionate(1-) -> H+ + Reduced glutathione + (R)-lactate | cytosol | 3.1.2.6 | 565047.3.peg.2257 | -
L_LACD2: L-Lactate dehydrogenase (ubiquinone) | Ubiquinone-8 + (S)-lactate -> pyruvate + Ubiquinol-8 | cytosol | 1.1.2.3 | 565047.3.peg.227 or 565047.3.peg.1612 or 565047.3.peg.1746 | -
L_LACD3: L-Lactate dehydrogenase (menaquinone) | Menaquinone 8 + (S)-lactate -> pyruvate + Menaquinol 8 | cytosol | 1.1.2.3 | 565047.3.peg.227 or 565047.3.peg.1612 or 565047.3.peg.1746 | -